Reactions with no subsystem in Streptococcus parauberis KCTC 11537 (part 2 of 2)
Subsystem of KBase model GCF_000213825.1, a genome-scale metabolic model of Streptococcus parauberis KCTC 11537. It holds 213 reactions and 153 genes.

105. 14-methyl-trans-hexa-dec-2-enoyl-ACP:NAD+ oxidoreductase (A-specific) (rxn05438_c0), EC 1.3.1.0
   NADH + H+ + 14-methyl-trans-hexa-dec-2-enoyl-ACP => NAD + 14-methyl-hexa-decanoyl-ACP  (cytosol)

106. 14-methyl-hexa-decanoyl-ACP:[acyl-carrier-protein] transferase (rxn05452_c0), EC 2.3.1.0
   CoA + 2 H+ + 14-methyl-hexa-decanoyl-ACP => fa12coa + ACP  (cytosol)

107. anteisoheptadecanoyl-1-acylglycerol-3-phosphate O-acyltransferase (rxn10215_c0), EC 2.3.1.51
   fa12coa + 1-anteisoheptadecanoyl-sn-glycerol 3-phosphate => CoA + H+ + 1,2-dianteisoheptadecanoyl-sn-glycerol 3-phosphate  (cytosol)
   Genes: STP_RS05920

108. anteisoheptadecanoyl-glycerol-3-phosphate O-acyltransferase (rxn10206_c0), EC 2.3.1.15
   Glycerol-3-phosphate + fa12coa => CoA + 1-anteisoheptadecanoyl-sn-glycerol 3-phosphate  (cytosol)
   Genes: STP_RS04850 and STP_RS00215

109. 6-methyl-3-oxo-heptanoyl-ACP:NADP+ oxidoreductase (rxn05414_c0), EC 1.1.1.0
   NADPH + H+ + 6-methyl-3-oxo-heptanoyl-ACP <=> NADP + 6-methyl-3-hydroxy-heptanoyl-ACP  (cytosol)
   Genes: STP_RS01285

110. 2-Acetolactate carboxy-lyase (rxn02113_c0), EC 4.1.1.5
   H+ + ALCTT => CO2 + ACTN  (cytosol)
   Genes: STP_RS05305

111. NAD kinase (dTTP) (rxn10060_c0), EC 2.7.1.23
   NAD + TTP <=> NADP + H+ + dTDP  (cytosol)
   Genes: STP_RS03640

112. palmitoyl-lipoteichoic acid synthesis (n=24), linked, N-acetylglucosamine substituted (rxn10307_c0), EC 2.7.8.-
   24 UDP-N-acetylglucosamine + Palmitoyllipoteichoic acid (n=24), linked, unsubstituted <=> 24 UDP + Palmitoyllipoteichoic acid (n=24), linked, N-acetyl-D-glucosamine  (cytosol)
   Genes: STP_RS08230

113. methionyl aminopeptidase (rxn12638_c0)
   H2O + gly-pro-L => Glycine + L-Proline  (cytosol)
   Genes: STP_RS05700

114. FACOAL150(anteiso) (rxn05248_c0), EC 6.2.1.3
   ATP + CoA + fa4 => PPi + AMP + fa4coa  (cytosol)
   Genes: STP_RS05625

115. anteisopentadecanoyl-glycerol-3-phosphate O-acyltransferase (rxn10209_c0), EC 2.3.1.15
   Glycerol-3-phosphate + fa4coa => CoA + 1-anteisopentadecanoyl-sn-glycerol 3-phosphate  (cytosol)
   Genes: STP_RS04850 and STP_RS00215

116. anteisopentadecanoyl-1-acylglycerol-3-phosphate O-acyltransferase (rxn10218_c0), EC 2.3.1.51
   fa4coa + 1-anteisopentadecanoyl-sn-glycerol 3-phosphate => CoA + H+ + 1,2-dianteisopentadecanoyl-sn-glycerol 3-phosphate  (cytosol)
   Genes: STP_RS05920

117. anteisopentadecanoyl-phosphatidate cytidylyltransferase (rxn10224_c0), EC 2.7.7.41
   CTP + 1,2-dianteisopentadecanoyl-sn-glycerol 3-phosphate <=> PPi + H+ + CDP-1,2-dianteisopentadecanoylglycerol  (cytosol)
   Genes: STP_RS08645

118. anteisopentadecanoyl-CDPdiacylglycerol:sn-glycerol-3-phosphate 3-phosphatidyltransferase (rxn10263_c0), EC 2.7.8.5
   Glycerol-3-phosphate + CDP-1,2-dianteisopentadecanoylglycerol <=> CMP + Dianteisopentadecanoylphosphatidylglycerophosphate  (cytosol)
   Genes: STP_RS10950

119. anteisopentadecanoyl-Diacylglycerol kinase (rxn10257_c0), EC 2.7.1.107
   ATP + 1,2-Dianteisopentadecanoyl-sn-glycerol <=> ADP + 1,2-dianteisopentadecanoyl-sn-glycerol 3-phosphate  (cytosol)
   Genes: STP_RS01840

120. 6-methyl-heptanoyl-ACP:malonyl-[acyl-carrier-protein] C-acyltransferase (decarboxylating) (rxn05417_c0), EC 2.3.1.0
   Malonyl-acyl-carrierprotein- + 6-methyl-heptanoyl-ACP => CO2 + ACP + 8-methyl-3-oxo-nonanoyl-ACP  (cytosol)
   Genes: STP_RS01290 and STP_RS01265

121. 8-methyl-3-oxo-nonanoyl-ACP:NADP+ oxidoreductase (rxn05418_c0), EC 1.1.1.0
   NADPH + H+ + 8-methyl-3-oxo-nonanoyl-ACP <=> NADP + 8-methyl-3-hydroxy-nonanoyl-ACP  (cytosol)
   Genes: STP_RS01285

122. isopentadecanoyl-Diacylglycerol kinase (rxn10256_c0), EC 2.7.1.107
   ATP + 1,2-Diisopentadecanoyl-sn-glycerol <=> ADP + 1,2-diisopentadecanoyl-sn-glycerol 3-phosphate  (cytosol)
   Genes: STP_RS01840

123. isopentadecanoyl-phosphatidate cytidylyltransferase (rxn10223_c0), EC 2.7.7.41
   CTP + 1,2-diisopentadecanoyl-sn-glycerol 3-phosphate <=> PPi + H+ + CDP-1,2-diisopentadecanoylglycerol  (cytosol)
   Genes: STP_RS08645

124. isopentadecanoyl-CDPdiacylglycerol:sn-glycerol-3-phosphate 3-phosphatidyltransferase (rxn10262_c0), EC 2.7.8.5
   Glycerol-3-phosphate + CDP-1,2-diisopentadecanoylglycerol <=> CMP + Diisopentadecanoylphosphatidylglycerophosphate  (cytosol)
   Genes: STP_RS10950

125. anteisopentadecanoyl-lipoteichoic acid synthesis (n=24), linked, N-acetylglucosamine substituted (rxn10314_c0), EC 2.7.8.-
   24 UDP-N-acetylglucosamine + Anteisopentadecanoyllipoteichoic acid (n=24), linked, unsubstituted <=> 24 UDP + Anteisopentadecanoyllipoteichoic acid (n=24), linked, N-acetyl-D-glucosamine  (cytosol)
   Genes: STP_RS08230

126. stearoyl-1-acylglycerol-3-phosphate O-acyltransferase (rxn10213_c0), EC 2.3.1.51
   H+ + strcoa + 1-octadecanoyl-sn-glycerol 3-phosphate => CoA + 1,2-dioctadecanoyl-sn-glycerol 3-phosphate  (cytosol)
   Genes: STP_RS05920

127. NCAIR synthetase and NCAIR mutase (rxn05229_c0)
   ATP + H2CO3 + AIR => ADP + Phosphate + H+ + 5'-Phosphoribosyl-4-carboxy-5-aminoimidazole  (cytosol)
   Genes: STP_RS00275 and STP_RS00280

128. Acetyl-CoA:carbon-dioxide ligase (ADP-forming) (rxn06673_c0), EC 6.4.1.2
   Acetyl-CoA + Carboxybiotin-carboxyl-carrier protein => Malonyl-CoA + Holo-[carboxylase]  (cytosol)
   Genes: STP_RS01310

129. guanylate kinase (GMP:dATP) (rxn09562_c0)
   H+ + dATP + GMP <=> GDP + dADP  (cytosol)
   Genes: STP_RS06865

130. RNA transcription (rxn13784_c0)
   => RNA transcription  (cytosol)
   Genes: STP_RS03270 and STP_RS02080 and STP_RS01420 and STP_RS10030 and STP_RS03205 and STP_RS02065 and STP_RS09575 and STP_RS00475 and STP_RS09570

131. aminopeptidase (rxn12643_c0), EC 3.4.13.18
   H2O + Ala-Leu => L-Alanine + L-Leucine  (cytosol)
   Genes: STP_RS05700

132. FACOAL170(anteiso) (rxn05251_c0), EC 6.2.1.3
   ATP + CoA + fa12 => PPi + AMP + fa12coa  (cytosol)
   Genes: STP_RS05625

133. Protein biosynthesis (rxn13782_c0)
   => Protein biosynthesis  (cytosol)
   Genes: STP_RS09775 and STP_RS00400 and STP_RS00375 and STP_RS10890 and STP_RS09860 and STP_RS00350 and STP_RS10875 and STP_RS00395 and STP_RS02860 and STP_RS09585 and STP_RS00425 and STP_RS00385 and STP_RS00410 and STP_RS06445 and STP_RS09865 and STP_RS09990 and STP_RS06120 and STP_RS02465 and STP_RS00470 and STP_RS00390 and STP_RS00345 and STP_RS00430 and STP_RS01170 and STP_RS02300 and STP_RS05810 and STP_RS02910 and STP_RS10075 and STP_RS00990 and STP_RS02005 and STP_RS00415 and STP_RS03380 and STP_RS01690 and STP_RS10735 and STP_RS03375 and STP_RS00445 and STP_RS01175 and STP_RS10730 and STP_RS08525 and STP_RS00370 and STP_RS03170 and STP_RS10725 and STP_RS00360 and STP_RS08555 and STP_RS03105 and STP_RS03035 and STP_RS10705 and STP_RS00465 and STP_RS00405 and STP_RS02850 and STP_RS06850 and STP_RS01545 and STP_RS08520 and STP_RS01325 and STP_RS02555 and STP_RS00980 and STP_RS00355 and STP_RS00440 and STP_RS01785 and STP_RS00380 and STP_RS08575 and STP_RS08280 and STP_RS02595 and STP_RS10450 and STP_RS10740 and STP_RS01540 and STP_RS00480 and STP_RS00420 and STP_RS01180 and STP_RS04285 and STP_RS10320 and STP_RS00365 and STP_RS00435 and STP_RS03095

134. 12-methyl-tridecanoyl-ACP:malonyl-[acyl-carrier-protein] C-acyltransferase (decarboxylating) (rxn05429_c0), EC 2.3.1.0
   Malonyl-acyl-carrierprotein- + 12-methyl-tridecanoyl-ACP => CO2 + ACP + 14-methyl-3-oxo-pentadecanoyl-ACP  (cytosol)
   Genes: STP_RS01290 and STP_RS01265

135. 14-methyl-3-oxo-pentadecanoyl-ACP:NADP+ oxidoreductase (rxn05430_c0), EC 1.1.1.0
   NADPH + H+ + 14-methyl-3-oxo-pentadecanoyl-ACP <=> NADP + 14-methyl-3-hydroxy-pentadecanoyl-ACP  (cytosol)
   Genes: STP_RS01285

136. NADH:hydrogen-peroxide oxidoreductase (rxn00066_c0), EC 1.11.1.1
   NADH + H2O2 + H+ => 2 H2O + NAD  (cytosol)
   Genes: STP_RS03765

137. 2-methylpropionyl-ACP:malonyl-[acyl-carrier-protein] C-acyltransferase (decarboxylating) (rxn05409_c0), EC 2.3.1.0
   Malonyl-acyl-carrierprotein- + isobutyryl-ACP => CO2 + ACP + 4-methyl-3-oxo-pentanoyl-ACP  (cytosol)
   Genes: STP_RS01290 and STP_RS01265

138. 4-methyl-3-oxo-pentanoyl-ACP:NADP+ oxidoreductase (rxn05410_c0), EC 1.1.1.0
   NADPH + H+ + 4-methyl-3-oxo-pentanoyl-ACP <=> NADP + 4-methyl-3-hydroxy-pentanoyl-ACP  (cytosol)
   Genes: STP_RS01285

139. ATP:D-fructose 6-phosphotransferase (rxn00547_c0), EC 2.7.1.1, 2.7.1.4
   ATP + D-Fructose <=> ADP + H+ + D-fructose-6-phosphate  (cytosol)
   Genes: STP_RS01050 and STP_RS00870

140. D-mannose-6-phosphate aldose-ketose-isomerase (rxn00559_c0), EC 5.3.1.8
   D-mannose-6-phosphate <=> D-fructose-6-phosphate  (cytosol)
   Genes: STP_RS01070 and STP_RS03970

141. D-glucose-6-phosphate aldose-ketose-isomerase (rxn00558_c0), EC 5.3.1.9
   D-glucose-6-phosphate <=> D-fructose-6-phosphate  (cytosol)
   Genes: STP_RS10205

142. myristoyl-glycerol-3-phosphate O-acyltransferase (rxn10203_c0), EC 2.3.1.15
   Glycerol-3-phosphate + Myristoyl-CoA => CoA + 1-tetradecanoyl-sn-glycerol 3-phosphate  (cytosol)
   Genes: STP_RS04850 and STP_RS00215

143. myristoyl-1-acylglycerol-3-phosphate O-acyltransferase (rxn10212_c0), EC 2.3.1.51
   H+ + Myristoyl-CoA + 1-tetradecanoyl-sn-glycerol 3-phosphate => CoA + 1,2-ditetradecanoyl-sn-glycerol 3-phosphate  (cytosol)
   Genes: STP_RS05920

144. citrate oxaloacetate-lyase (forming acetate from the pro-S carboxymethyl group of citrate) (rxn00265_c0), EC 4.1.3.6
   Citrate <=> Acetate + Oxaloacetate  (cytosol)
   Genes: STP_RS00815 or STP_RS00820 or STP_RS00810

145. 3-Oxooctodecanoyl-ACP:malonyl-[acyl-carrier-protein] C-acyltransferase (decarboxylating) (rxn05460_c0), EC 2.3.1.0
   hexadecanoyl-acp + Malonyl-acyl-carrierprotein- => CO2 + ACP + 3-Oxooctodecanoyl-ACP  (cytosol)
   Genes: STP_RS01290 and STP_RS01265

146. 3-Hydroxyoctodecanoyl-ACP:NADP+ oxidoreductase (rxn05461_c0), EC 1.1.1.0
   NADPH + H+ + 3-Oxooctodecanoyl-ACP <=> NADP + 3-Hydroxyoctodecanoyl-ACP  (cytosol)
   Genes: STP_RS01285

147. isopentadecanoyl-lipoteichoic acid synthesis (n=24), linked, N-acetylglucosamine substituted (rxn10313_c0), EC 2.7.8.-
   24 UDP-N-acetylglucosamine + Isopentadecanoyllipoteichoic acid (n=24), linked, unsubstituted <=> 24 UDP + Isopentadecanoyllipoteichoic acid (n=24), linked, N-acetyl-D-glucosamine  (cytosol)
   Genes: STP_RS08230

148. rxn04132 (rxn04132_c0)
   H2O + 5-Hydroxyisourate => CO2 + H+ + (R)-Allantoin  (cytosol)

149. FACOAL140(ISO) (rxn05247_c0), EC 6.2.1.3
   ATP + CoA + fa1 => PPi + AMP + fa1coa  (cytosol)
   Genes: STP_RS05625

150. isotetradecanoyl-1-acylglycerol-3-phosphate O-acyltransferase (rxn10216_c0), EC 2.3.1.51
   fa1coa + 1-isotetradecanoyl-sn-glycerol 3-phosphate => CoA + H+ + 1,2-diisotetradecanoyl-sn-glycerol 3-phosphate  (cytosol)
   Genes: STP_RS05920

151. isotetradecanoyl-phosphatidate cytidylyltransferase (rxn10222_c0), EC 2.7.7.41
   CTP + 1,2-diisotetradecanoyl-sn-glycerol 3-phosphate <=> PPi + H+ + CDP-1,2-diisotetradecanoylglycerol  (cytosol)
   Genes: STP_RS08645

152. isotetradecanoyl-CDPdiacylglycerol:sn-glycerol-3-phosphate 3-phosphatidyltransferase (rxn10261_c0), EC 2.7.8.5
   Glycerol-3-phosphate + CDP-1,2-diisotetradecanoylglycerol <=> CMP + Diisotetradecanoylphosphatidylglycerophosphate  (cytosol)
   Genes: STP_RS10950

153. isotetradecanoyl-Diacylglycerol kinase (rxn10255_c0), EC 2.7.1.107
   ATP + 1,2-Diisotetradecanoyl-sn-glycerol <=> ADP + 1,2-diisotetradecanoyl-sn-glycerol 3-phosphate  (cytosol)
   Genes: STP_RS01840

154. isotetradecanoyl-glycerol-3-phosphate O-acyltransferase (rxn10207_c0), EC 2.3.1.15
   Glycerol-3-phosphate + fa1coa => CoA + 1-isotetradecanoyl-sn-glycerol 3-phosphate  (cytosol)
   Genes: STP_RS04850 and STP_RS00215

155. beta-glucosidase (methyl-alpha-D-glucoside) (rxn09978_c0), EC 3.2.1.21
   H2O + alpha-Methyl-D-glucoside <=> D-Glucose + Methanol  (cytosol)
   Genes: STP_RS03695

156. beta-glucosidase (rxn09979_c0), EC 3.2.1.21
   H2O + beta-Methylglucoside <=> D-Glucose + Methanol  (cytosol)
   Genes: STP_RS03695

157. Glycerone phosphate phosphohydrolase (alkaline optimum) (rxn00743_c0), EC 3.1.3.1, 3.1.3.2
   H2O + Glycerone-phosphate => Phosphate + Glycerone  (cytosol)
   Genes: STP_RS09070

158. glycerol-3-phosphate: acyl-coa acyltransferase (16:0) (rxn10202_c0), EC 2.3.1.15
   H+ + Glycerol-3-phosphate + Palmitoyl-CoA => CoA + 1-hexadecanoyl-sn-glycerol 3-phosphate  (cytosol)
   Genes: STP_RS04850 and STP_RS00215

159. palmitoyl-1-acylglycerol-3-phosphate O-acyltransferase (rxn10211_c0), EC 2.3.1.51
   Palmitoyl-CoA + 1-hexadecanoyl-sn-glycerol 3-phosphate => CoA + 1,2-dihexadecanoyl-sn-glycerol 3-phosphate  (cytosol)
   Genes: STP_RS05920

160. FACOAL170(ISO) (rxn05252_c0), EC 6.2.1.3
   ATP + CoA + fa11 => PPi + AMP + fa11coa  (cytosol)
   Genes: STP_RS05625

161. FACOAL150(ISO) (rxn05249_c0), EC 6.2.1.3
   ATP + CoA + fa3 => PPi + AMP + fa3coa  (cytosol)
   Genes: STP_RS05625

162. isopentadecanoyl-glycerol-3-phosphate O-acyltransferase (rxn10208_c0), EC 2.3.1.15
   Glycerol-3-phosphate + fa3coa => CoA + 1-isopentadecanoyl-sn-glycerol 3-phosphate  (cytosol)
   Genes: STP_RS04850 and STP_RS00215

163. isopentadecanoyl-1-acylglycerol-3-phosphate O-acyltransferase (rxn10217_c0), EC 2.3.1.51
   fa3coa + 1-isopentadecanoyl-sn-glycerol 3-phosphate => CoA + H+ + 1,2-diisopentadecanoyl-sn-glycerol 3-phosphate  (cytosol)
   Genes: STP_RS05920

164. Dihydrolipoamide:NAD+ oxidoreductase (rxn01241_c0), EC 1.8.1.4
   NAD + Dihydrolipoamide <=> NADH + H+ + Lipoamide  (cytosol)
   Genes: STP_RS05245

165. isohexadecanoyl-lipoteichoic acid synthesis (n=24), linked, N-acetylglucosamine substituted (rxn10315_c0), EC 2.7.8.-
   24 UDP-N-acetylglucosamine + Isohexadecanoyllipoteichoic acid (n=24), linked, unsubstituted <=> 24 UDP + Isohexadecanoyllipoteichoic acid (n=24), linked, N-acetyl-D-glucosamine  (cytosol)
   Genes: STP_RS08230

166. 6-phospho-beta-D-glucosyl-(1->4)-D-glucose 6-phosphoglucohydrolase (rxn00608_c0), EC 3.2.1.86
   H2O + cellobiose 6-phoshate => D-Glucose + D-glucose-6-phosphate  (cytosol)
   Genes: STP_RS03550 and STP_RS03565 and STP_RS03840 and STP_RS00715 and STP_RS03960 and STP_RS01935 and STP_RS03695 and STP_RS03585

167. 1,4-alpha-glucan-branching enzyme (rxn05740_c0)
   Phosphate + Glycogen <=> Glucose-1-phosphate + glycogen(n-1)  (cytosol)
   Genes: STP_RS05455 or STP_RS02785

168. rxn04133 (rxn04133_c0)
   H2O + 5-Hydroxyisourate => CO2 + H+ + Allantoin  (cytosol)

169. 8-methyl-nonanoyl-ACP:malonyl-[acyl-carrier-protein] C-acyltransferase (decarboxylating) (rxn05421_c0), EC 2.3.1.0
   Malonyl-acyl-carrierprotein- + 8-methyl-nonanoyl-ACP => CO2 + ACP + 10-methyl-3-oxo-undecanoyl-ACP  (cytosol)
   Genes: STP_RS01290 and STP_RS01265

170. 10-methyl-3-oxo-undecanoyl-ACP:NADP+ oxidoreductase (rxn05422_c0), EC 1.1.1.0
   NADPH + H+ + 10-methyl-3-oxo-undecanoyl-ACP <=> NADP + 10-methyl-3-hydroxy-undecanoyl-ACP  (cytosol)
   Genes: STP_RS01285

171. myristoyl-lipoteichoic acid synthesis (n=24), linked, N-acetylglucosamine substituted (rxn10308_c0), EC 2.7.8.-
   24 UDP-N-acetylglucosamine + Myristoyllipoteichoic acid (n=24), linked, unsubstituted <=> 24 UDP + Myristoyllipoteichoic acid (n=24), linked, N-acetyl-D-glucosamine  (cytosol)
   Genes: STP_RS08230

172. Cystathionine L-homocysteine-lyase (deaminating) (rxn00950_c0), EC 4.4.1.8
   H2O + Cystathionine => NH3 + Pyruvate + Homocysteine  (cytosol)
   Genes: STP_RS05410

173. 2-Acetolactate pyruvate-lyase (carboxylating) (rxn02185_c0), EC 2.2.1.6
   TPP + ALCTT <=> Pyruvate + 2-Hydroxyethyl-ThPP  (cytosol)
   Genes: STP_RS05310

174. (S)-2-Aceto-2-hydroxybutanoate pyruvate-lyase (carboxylating) (rxn03194_c0), EC 2.2.1.6
   2-Oxobutyrate + 2-Hydroxyethyl-ThPP => TPP + 2-Aceto-2-hydroxybutanoate  (cytosol)

175. isotetradecanoyl-lipoteichoic acid synthesis (n=24), linked, N-acetylglucosamine substituted (rxn10312_c0), EC 2.7.8.-
   24 UDP-N-acetylglucosamine + Isotetradecanoyllipoteichoic acid (n=24), linked, unsubstituted <=> 24 UDP + Isotetradecanoyllipoteichoic acid (n=24), linked, N-acetyl-D-glucosamine  (cytosol)
   Genes: STP_RS08230

176. 10-methyl-undecanoyl-ACP:malonyl-[acyl-carrier-protein] C-acyltransferase (decarboxylating) (rxn05425_c0), EC 2.3.1.0
   Malonyl-acyl-carrierprotein- + 10-methyl-undecanoyl-ACP => CO2 + ACP + 12-methyl-3-oxo-tridecanoyl-ACP  (cytosol)
   Genes: STP_RS01290 and STP_RS01265

177. 12-methyl-3-oxo-tridecanoyl-ACP:NADP+ oxidoreductase (rxn05426_c0), EC 1.1.1.0
   NADPH + H+ + 12-methyl-3-oxo-tridecanoyl-ACP <=> NADP + 12-methyl-3-hydroxy-tridecanoyl-ACP  (cytosol)
   Genes: STP_RS01285

178. 4-hydroxy-benzyl-alcohol dehydrogenase (rxn12239_c0)
   NAD + 4-Hydroxy-benzylalcohol => NADH + H+ + p-Hydroxybenzaldehyde  (cytosol)

179. anteisoheptadecanoyl-UDP-glucosyltransferase (monoglucosyl) (rxn10284_c0)
   UDP-glucose + 1,2-Dianteisoheptadecanoyl-sn-glycerol => UDP + Monoglucosyl-1,2 dianteisoheptadecanoylglycerol  (cytosol)

180. anteisoheptadecanoyl-UDP-glucosyltransferase (diglucosyl) (rxn10275_c0)
   UDP-glucose + Monoglucosyl-1,2 dianteisoheptadecanoylglycerol => UDP + Diglucosyl-1,2 dianteisoheptadecanoylglycerol  (cytosol)

181. anteisoheptadecanoyl-lipoteichoic acid synthesis (n=24), linked, unsubstituted (rxn10293_c0), EC 2.7.8.12
   24 CDPglycerol + Diglucosyl-1,2 dianteisoheptadecanoylglycerol => 24 CMP + 24 H+ + Anteisoheptadecanoyllipoteichoic acid (n=24), linked, unsubstituted  (cytosol)

182. anteisoheptadecanoyl-lipoteichoic acid synthesis (n=24), linked, N-acetylglucosamine substituted (rxn10311_c0), EC 2.7.8.-
   24 UDP-N-acetylglucosamine + Anteisoheptadecanoyllipoteichoic acid (n=24), linked, unsubstituted <=> 24 UDP + Anteisoheptadecanoyllipoteichoic acid (n=24), linked, N-acetyl-D-glucosamine  (cytosol)
   Genes: STP_RS08230

183. anteisoheptadecanoyl-lipoteichoic acid synthesis (n=24), linked, glucose substituted (rxn10302_c0), EC 2.4.1.52
   24 UDP-glucose + Anteisoheptadecanoyllipoteichoic acid (n=24), linked, unsubstituted => 24 UDP + Anteisoheptadecanoyllipoteichoic acid (n=24), linked, glucose substituted  (cytosol)

184. anteisoheptadecanoyl-lipoteichoic acid synthesis (n=24), unlinked, D-alanine substituted (rxn10320_c0)
   24 ATP + 24 D-Alanine + Anteisoheptadecanoyllipoteichoic acid (n=24), linked, unsubstituted => 24 PPi + 24 AMP + 48 H+ + Anteisoheptadecanoyllipoteichoic acid (n=24), linked, D-alanine substituted  (cytosol)

185. rxn12008 (rxn12008_c0), EC 2.5.1.-
   Isopentenyldiphosphate + all-trans-Heptaprenyl diphosphate => PPi + H+ + Farnesylfarnesylgeraniol  (cytosol)

186. rxn12060 (rxn12060_c0)
   2 S-Adenosyl-homocysteine + 2 H+ + Theophylline => 2 S-Adenosyl-L-methionine + XAN  (cytosol)

187. Spermidine synthase (rxn13085_c0)
   S-Adenosyl-L-methionine + Putrescine => CO2 + 5-Methylthioadenosine + Spermidine  (cytosol)

188. S-Adenosyl-L-methionine hydrolase (rxn00125_c0), EC 3.3.1.2
   H+ + 5-Methylthioadenosine + L-Homoserine => H2O + S-Adenosyl-L-methionine  (cytosol)

189. 2-octaprenylphenol hydroxylase (rxn12225_c0)
   O2 + 2 2-Octaprenylphenol => 2 2-Octaprenyl-6-hydroxyphenol  (cytosol)

190. Adenosine 3',5'-bisphosphate 3'-phosphohydrolase (rxn00137_c0), EC 3.1.3.7
   H2O + Adenosine 3-5-bisphosphate => Phosphate + AMP  (cytosol)

191. stearoyl-UDP-glucosyltransferase (monoglucosyl) (rxn10282_c0)
   UDP-glucose + 1,2-Diacyl-sn-glycerol dioctadecanoyl => UDP + Monoglucosyl-1,2 distearoylglycerol  (cytosol)

192. stearoyl-UDP-glucosyltransferase (diglucosyl) (rxn10273_c0)
   UDP-glucose + Monoglucosyl-1,2 distearoylglycerol => UDP + Diglucosyl-1,2 distearoylglycerol  (cytosol)

193. stearoyl-lipoteichoic acid synthesis (n=24), linked, unsubstituted (rxn10291_c0), EC 2.7.8.12
   24 CDPglycerol + Diglucosyl-1,2 distearoylglycerol => 24 CMP + 24 H+ + Stearoyllipoteichoic acid (n=24), linked, unsubstituted  (cytosol)

194. stearoyl-lipoteichoic acid synthesis (n=24), linked, N-acetylglucosamine substituted (rxn10309_c0), EC 2.7.8.-
   24 UDP-N-acetylglucosamine + Stearoyllipoteichoic acid (n=24), linked, unsubstituted <=> 24 UDP + Stearoyllipoteichoic acid (n=24), linked, N-acetyl-D-glucosamine  (cytosol)
   Genes: STP_RS08230

195. stearoyl-lipoteichoic acid synthesis (n=24), linked, glucose substituted (rxn10300_c0), EC 2.4.1.52
   24 UDP-glucose + Stearoyllipoteichoic acid (n=24), linked, unsubstituted => 24 UDP + Stearoyllipoteichoic acid (n=24), linked, glucose substituted  (cytosol)

196. stearoyl-lipoteichoic acid synthesis (n=24), unlinked, D-alanine substituted (rxn10318_c0)
   24 ATP + 24 D-Alanine + Stearoyllipoteichoic acid (n=24), linked, unsubstituted => 24 PPi + 24 AMP + 48 H+ + Stearoyllipoteichoic acid (n=24), linked, D-alanine substituted  (cytosol)

197. CDP-glycerol:poly(glycerophosphate) glycerophosphotransferase (rxn10192_c0), EC 2.7.8.12
   45 CDPglycerol + N-Acetyl-beta-D-mannosaminyl-1,4-N-acetyl-D- glucosaminyldiphosphoundecaprenol => 45 CMP + 45 H+ + Prenol-45n teichoic acid  (cytosol)

198. D-alanine-poly(phosphoribitol) ligase (rxn10191_c0), EC 6.1.1.13
   45 ATP + 45 D-Alanine + Prenol-45n teichoic acid => 45 PPi + 45 AMP + 90 H+ + Prenol-45n teichoic acid-alanine substituted  (cytosol)
   Genes: STP_RS05505 and STP_RS05495

199. Poly(glycerol-phosphate) alpha-glucosyltransferase (rxn10193_c0), EC 2.4.1.52
   45 UDP-glucose + Prenol-45n teichoic acid => 45 UDP + Prenol-45n teichoic acid-glucose substituted  (cytosol)

200. TECA4S (rxn10197_c0)
   H2O + 30 UDP-glucose + 30 UDP-N-acetyl-D-galactosamine => 30 UDP + 30 H+ + 30 UMP + tcam  (cytosol)

201. 2-Deoxyuridine,2-oxoglutarate:oxygen oxidoreductase (2'-hydroxylating) (rxn01369_c0), EC 1.14.11.3
   CO2 + Succinate + Uridine => O2 + 2-Oxoglutarate + Deoxyuridine  (cytosol)

202. menaquinone biosynthesis protein-related (rxn04675_c0), EC 2.5.1.64, 4.1.1.71, 4.1.3.-
   2-Oxoglutarate + H+ + Isochorismate => CO2 + Pyruvate + SHCHC  (cytosol)

203. (S)-2-methylbutanoyl-CoA:oxygen 2,3-oxidoreductase (rxn02268_c0), EC 1.3.99.2
   2 H2O + 2 Tiglyl-CoA => O2 + 2 2-Methylbutyryl-CoA  (cytosol)

204. coproporphyrinogen oxidase (rxn12220_c0)
   2 O2 + 2 H+ + CoproporphyrinogenIII => 2 CO2 + 2 H2O2 + ProtoporphyrinogenIX  (cytosol)

205. 5-formyltetrahydrofolate cyclo-ligase (rxn13150_c0)
   2 H2O + ATP + 10-Formyltetrahydrofolate => O2 + ADP + Phosphate + H+ + 5-Methyltetrahydrofolate  (cytosol)

206. isoheptadecanoyl-UDP-glucosyltransferase (monoglucosyl) (rxn10283_c0)
   UDP-glucose + 1,2-Diisoheptadecanoyl-sn-glycerol => UDP + Monoglucosyl-1,2 diisoheptadecanoylglycerol  (cytosol)

207. isoheptadecanoyl-UDP-glucosyltransferase (diglucosyl) (rxn10274_c0)
   UDP-glucose + Monoglucosyl-1,2 diisoheptadecanoylglycerol => UDP + Diglucosyl-1,2 diisoheptadecanoylglycerol  (cytosol)

208. isoheptadecanoyl-lipoteichoic acid synthesis (n=24), linked, unsubstituted (rxn10292_c0), EC 2.7.8.12
   24 CDPglycerol + Diglucosyl-1,2 diisoheptadecanoylglycerol => 24 CMP + 24 H+ + Isoheptadecanoyllipoteichoic acid (n=24), linked, unsubstituted  (cytosol)

209. isoheptadecanoyl-lipoteichoic acid synthesis (n=24), linked, N-acetylglucosamine substituted (rxn10310_c0), EC 2.7.8.-
   24 UDP-N-acetylglucosamine + Isoheptadecanoyllipoteichoic acid (n=24), linked, unsubstituted <=> 24 UDP + Isoheptadecanoyllipoteichoic acid (n=24), linked, N-acetyl-D-glucosamine  (cytosol)
   Genes: STP_RS08230

210. isoheptadecanoyl-lipoteichoic acid synthesis (n=24), linked, glucose substituted (rxn10301_c0), EC 2.4.1.52
   24 UDP-glucose + Isoheptadecanoyllipoteichoic acid (n=24), linked, unsubstituted => 24 UDP + Isoheptadecanoyllipoteichoic acid (n=24), linked, glucose substituted  (cytosol)

211. isoheptadecanoyl-lipoteichoic acid synthesis (n=24), unlinked, D-alanine substituted (rxn10319_c0)
   24 ATP + 24 D-Alanine + Isoheptadecanoyllipoteichoic acid (n=24), linked, unsubstituted => 24 PPi + 24 AMP + 48 H+ + Isoheptadecanoyllipoteichoic acid (n=24), linked, D-alanine substituted  (cytosol)

212. peptide-methionine:thioredoxin-disulfide S-oxidoreductase (rxn07438_c0), EC 1.8.4.12
   H2O + trdox + Peptide-L-methionine <=> trdrd + Peptide-L-methionine (R)-S-oxide  (cytosol)
   Genes: STP_RS05160

213. hydrogen peroxide reductase (thioredoxin) (rxn09296_c0), EC 1.11.1.-
   H2O2 + trdrd => 2 H2O + trdox  (cytosol)
   Genes: STP_RS00965